Inositol phosphate metabolism in Zea mays
Subsystem of Evidenced-Zma-Model_SEED_model (cropsinsilico/tissue-specific-FBA-models), a genome-scale metabolic model of Zea mays. It holds 4 reactions and 6 genes.
The model file names no subsystems; reactions are grouped by the subsystem or pathway that their identifiers have in BiGG, VMH, KEGG or MetaCyc, so a group may be only a fragment of its pathway.

1. 1D-myo-Inositol 1-phosphate phosphohydrolase (rxn00881_c0), EC 3.1.3.25
   Inositol 1-phosphate + H2O <=> L-Inositol + Phosphate  (cytosol_0)
   Genes: GRMZM2G029731_T01.CDS or GRMZM2G034417_T01.CDS or GRMZM2G051276_T01.CDS or GRMZM2G034417_T02.CDS or GRMZM2G029731_T02.CDS

2. Myo-inositol-1or 4-monophosphatase d0 (rxn28168_d0), EC 3.1.3.25
   Inositol 1-phosphate + H2O <=> L-Inositol + Phosphate  (plastid_0)
   Genes: GRMZM2G029731_T01.CDS or GRMZM2G051276_T01.CDS or GRMZM2G029731_T02.CDS

3. ATP:1D-myo-inositol-1,3,4-trisphosphate 5-phosphotransferase (rxn02456_c0), EC 2.7.1.159
   ATP + Inositol 1,3,4-trisphosphate => Inositol 1,3,4,5-tetrakisphosphate + ADP + H+  (cytosol_0)
   Genes: GRMZM2G456626_T01.CDS

4. ATP:1D-myo-inositol-1,3,4-trisphosphate 6-phosphotransferase (rxn02457_c0), EC 2.7.1.159
   ATP + Inositol 1,3,4-trisphosphate <=> ADP + Inositol 1,3,4,6-tetrakisphosphate + H+  (cytosol_0)
   Genes: GRMZM2G456626_T01.CDS